Pathway: Metabolic pathways - Synechococcus sp. JA-3-3Ab (part 4 of 6)
KEGG pathway cya01100
Organism: Synechococcus sp. JA-3-3Ab (Prokaryotes > Bacteria > Cyanobacteriota > Synechococcus)
Genes are placed on KEGG's reference pathway by orthology. The organism may not use every step.

[UDP-MurNAc biosynthesis, Fru-6P => UDP-MurNAc (module M00995, partly present)]
4) N-Acetyl-alpha-D-glucosamine 1-phosphate <=> UDP-N-acetyl-alpha-D-glucosamine. UTP + N-Acetyl-alpha-D-glucosamine 1-phosphate <=> Diphosphate + UDP-N-acetyl-alpha-D-glucosamine (R00416, EC 2.7.7.23). Catalysed by bifunctional UDP-N-acetylglucosamine pyrophosphorylase / glucosamine-1-phosphate N-acetyltransferase: glmU.
5) UDP-N-acetyl-alpha-D-glucosamine <=> UDP-N-acetyl-3-(1-carboxyvinyl)-D-glucosamine. Phosphoenolpyruvate + UDP-N-acetyl-alpha-D-glucosamine <=> UDP-N-acetyl-3-(1-carboxyvinyl)-D-glucosamine + Orthophosphate (R00660, EC 2.5.1.7). Catalysed by UDP-N-acetylglucosamine 1-carboxyvinyltransferase: murA (CYA_1988).
6) UDP-N-acetyl-3-(1-carboxyvinyl)-D-glucosamine <=> UDP-N-acetylmuramate. UDP-N-acetylmuramate + NAD+ <=> UDP-N-acetyl-3-(1-carboxyvinyl)-D-glucosamine + NADH + H+ (R03191, EC 1.3.1.98). Catalysed by UDP-N-acetylmuramate dehydrogenase: murB (CYA_1875). Alternatively: UDP-N-acetylmuramate + NADP+ <=> UDP-N-acetyl-3-(1-carboxyvinyl)-D-glucosamine + NADPH + H+ (R03192, EC 1.3.1.98). Catalysed by UDP-N-acetylmuramate dehydrogenase: murB.

[Trehalose biosynthesis, D-glucose-1P => trehalose (module M00565, partly present)]
1) D-Glucose 1-phosphate <=> ADP-glucose. Reaction R00948 (glgC), as in step 3 of module M00854.
2) ADP-glucose <=> Amylose. Reaction R02421 (glgA-1, glgA-2), as in step 4 of module M00854.
3) Amylose <=> Starch. Reaction R02110 (glgB, CYA_2072), as in step 5 of module M00854.
4) Starch <=> Maltodextrin. Reaction R11261. No gene is listed for this step.
5) Maltodextrin <=> 1-alpha-D-[(1->4)-alpha-D-Glucosyl](n-1)-alpha-D-glucopyranoside (R01824, EC 5.4.99.15). Catalysed by (1->4)-alpha-D-glucan 1-alpha-D-glucosylmutase: treY (CYA_0399).
6) 1-alpha-D-[(1->4)-alpha-D-Glucosyl](n-1)-alpha-D-glucopyranoside <=> alpha,alpha-Trehalose. 1-alpha-D-[(1->4)-alpha-D-Glucosyl](n-1)-alpha-D-glucopyranoside + H2O <=> alpha,alpha-Trehalose + Maltodextrin (R11256, EC 3.2.1.141). Catalysed by maltooligosyltrehalose trehalohydrolase: treZ (CYA_0184).

[Deoxyribonucleotide biosynthesis, ADP/GDP/CDP/UDP => dATP/dGTP/dCTP/dUTP (module M00053, partly present)]
1) ADP <=> dADP. Reaction R02017. No gene is listed for this step.
2) dADP <=> dATP. ATP + dADP <=> ADP + dATP (R01137, EC 2.7.4.6). Catalysed by nucleoside-diphosphate kinase: ndk.
3) New starting compound: GDP <=> dGDP. Reaction R02019. No gene is listed for this step.
4) dGDP <=> dGTP. ATP + dGDP <=> ADP + dGTP (R01857, EC 2.7.4.6). Catalysed by nucleoside-diphosphate kinase: ndk.
5) New starting compound: CDP <=> dCDP. Reaction R02024. No gene is listed for this step.
6) dCDP <=> dCTP. ATP + dCDP <=> ADP + dCTP (R02326, EC 2.7.4.6). Catalysed by nucleoside-diphosphate kinase: ndk.
7) New starting compound: UDP <=> dUDP. Reaction R02018. No gene is listed for this step.
8) dUDP <=> dUTP. ATP + dUDP <=> ADP + dUTP (R02331, EC 2.7.4.6). Catalysed by nucleoside-diphosphate kinase: ndk.

[Pantothenate biosynthesis, valine/L-aspartate => pantothenate (module M00119, partly present)]
1) L-Valine <=> 3-Methyl-2-oxobutanoic acid. Reaction R01214 (ilvE), as in step 5 of module M00019.
2) 3-Methyl-2-oxobutanoic acid <=> 2-Dehydropantoate. 5,10-Methylenetetrahydrofolate + 3-Methyl-2-oxobutanoic acid + H2O <=> Tetrahydrofolate + 2-Dehydropantoate (R01226, EC 2.1.2.11). Catalysed by 3-methyl-2-oxobutanoate hydroxymethyltransferase: panB (CYA_2489).
3) 2-Dehydropantoate <=> (R)-Pantoate. (R)-Pantoate + NADP+ <=> 2-Dehydropantoate + NADPH + H+ (R02472, EC 1.1.1.169). Catalysed by 2-dehydropantoate 2-reductase: panE-1 (CYA_0405), panE-2 (CYA_2356).
4) New starting compound: L-Aspartate <=> beta-Alanine. Reaction R00489. No gene is listed for this step.
5) (R)-Pantoate + beta-Alanine <=> Pantothenate. ATP + (R)-Pantoate + beta-Alanine <=> AMP + Diphosphate + Pantothenate (R02473, EC 6.3.2.1). Catalysed by pantoate ligase / CMP/dCMP kinase: panC_cmk (CYA_2663).

[Molybdenum cofactor biosynthesis, GTP => molybdenum cofactor (module M00880, partly present)]
1) GTP <=> (8S)-3',8-Cyclo-7,8-dihydroguanosine 5'-triphosphate. GTP + S-Adenosyl-L-methionine + Reduced acceptor <=> (8S)-3',8-Cyclo-7,8-dihydroguanosine 5'-triphosphate + 5'-Deoxyadenosine + L-Methionine + Acceptor (R09394, EC 4.1.99.22). Catalysed by GTP 3',8-cyclase: moaA (CYA_0172).
2) (8S)-3',8-Cyclo-7,8-dihydroguanosine 5'-triphosphate <=> Precursor Z. (8S)-3',8-Cyclo-7,8-dihydroguanosine 5'-triphosphate + H2O <=> Precursor Z + Diphosphate (R11372, EC 4.6.1.17). Catalysed by cyclic pyranopterin monophosphate synthase: moaC (CYA_0171).
3) Precursor Z <=> Molybdopterin. Precursor Z + 2 Thiocarboxy-[sulfur-carrier protein] <=> Molybdopterin + 2 Sulfur-carrier protein (R09395, EC 2.8.1.12). Catalysed by molybdopterin synthase catalytic subunit: moaE (CYA_0169).
4) Molybdopterin <=> Adenylated molybdopterin. Reaction R09726. No gene is listed for this step.
5) Adenylated molybdopterin <=> Molybdoenzyme molybdenum cofactor. Adenylated molybdopterin + Molybdate <=> Molybdoenzyme molybdenum cofactor + AMP + H2O (R09735, EC 2.10.1.1). Catalysed by molybdopterin molybdotransferase: moeA (CYA_0173).

[Pyrimidine deoxyribonucleotide biosynthesis, UDP => dTTP (module M00938, partly present)]
1) UDP <=> dUDP. Reaction R02018. No gene is listed for this step.
2) dUDP <=> dUTP. Reaction R02331 (ndk), as in step 8 of module M00053.
3) dUTP <=> dUMP. Reaction R02100. No gene is listed for this step.
4) dUMP <=> dTMP. 5,10-Methylenetetrahydrofolate + dUMP + NADPH + H+ <=> Tetrahydrofolate + dTMP + NADP+ (R06613, EC 2.1.1.148). Catalysed by thymidylate synthase (FAD): thyX (CYA_0237).
5) dTMP <=> dTDP. ATP + dTMP <=> ADP + dTDP (R02094, EC 2.7.4.9). Catalysed by dTMP kinase: tmk (CYA_2830).
6) dTDP <=> dTTP. ATP + dTDP <=> ADP + dTTP (R02093, EC 2.7.4.6). Catalysed by nucleoside-diphosphate kinase: ndk.

[Adenine ribonucleotide degradation, AMP => Urate (module M00958, partly present)]
1) AMP <=> IMP. Reaction R00181. No gene is listed for this step.
2) IMP <=> Inosine. IMP + H2O <=> Inosine + Orthophosphate (R01126, EC 3.1.3.5). Catalysed by 5'/3'-nucleotidase: surE-1 (CYA_0017), surE-2 (CYA_0967); 5'-nucleotidase / UDP-sugar diphosphatase: CYA_1059.
3) From the substrate of step 1: AMP <=> Adenosine. AMP + H2O <=> Adenosine + Orthophosphate (R00183, EC 3.1.3.5). Catalysed by 5'/3'-nucleotidase: surE-1, surE-2; 5'-nucleotidase / UDP-sugar diphosphatase: CYA_1059.
4) Adenosine <=> Inosine. Adenosine + H2O <=> Inosine + Ammonia (R01560, EC 3.5.4.4). Catalysed by adenosine deaminase: CYA_1916; purine-nucleoside/S-methyl-5'-thioadenosine phosphorylase / adenosine deaminase: CYA_1715.
5) Inosine <=> Hypoxanthine. Inosine + Orthophosphate <=> Hypoxanthine + alpha-D-Ribose 1-phosphate (R01863, EC 2.4.2.1). Catalysed by purine-nucleoside/S-methyl-5'-thioadenosine phosphorylase / adenosine deaminase: CYA_1715.
6) Hypoxanthine <=> Xanthine. Reaction R01768 or R01769. No gene is listed for this step.
7) Xanthine <=> Urate. Reaction R02103 or R02107. No gene is listed for this step.

[Phenylalanine biosynthesis, chorismate => phenylpyruvate => phenylalanine (module M00024, partly present)]
1) Chorismate <=> Prephenate (R01715, EC 5.4.99.5). Catalysed by chorismate mutase: aroH (CYA_0836).
2) Prephenate <=> Phenylpyruvate. Prephenate <=> Phenylpyruvate + H2O + CO2 (R01373, EC 4.2.1.51). Catalysed by prephenate dehydratase: CYA_1460.
3) Phenylpyruvate <=> L-Phenylalanine. L-Phenylalanine + 2-Oxoglutarate <=> Phenylpyruvate + L-Glutamate (R00694, EC 2.6.1.1, 2.6.1.9). Catalysed by aspartate aminotransferase: aspC (CYA_0815); histidinol-phosphate aminotransferase: hisC.

[C1-unit interconversion, prokaryotes (module M00140, partly present)]
1) Tetrahydrofolate <=> 5,10-Methylenetetrahydrofolate. 5,10-Methylenetetrahydrofolate + Glycine + H2O <=> Tetrahydrofolate + L-Serine (R00945, EC 2.1.2.1). Catalysed by glycine hydroxymethyltransferase: glyA (CYA_2015).
2) 5,10-Methylenetetrahydrofolate <=> 5,10-Methenyltetrahydrofolate. 5,10-Methylenetetrahydrofolate + NADP+ <=> 5,10-Methenyltetrahydrofolate + NADPH (R01220, EC 1.5.1.5). Catalysed by methylenetetrahydrofolate dehydrogenase (NADP+) / methenyltetrahydrofolate cyclohydrolase: folD (CYA_1974).
3) 5,10-Methenyltetrahydrofolate <=> 10-Formyltetrahydrofolate. 5,10-Methenyltetrahydrofolate + H2O <=> 10-Formyltetrahydrofolate + H+ (R01655, EC 3.5.4.9). Catalysed by methylenetetrahydrofolate dehydrogenase (NADP+) / methenyltetrahydrofolate cyclohydrolase: folD.
4) 10-Formyltetrahydrofolate <=> Tetrahydrofolate. Reaction R00943. No gene is listed for this step.

[Isoleucine biosynthesis, pyruvate => 2-oxobutanoate (module M00535, partly present)]
1) Pyruvate <=> (R)-2-Methylmalate. Reaction R07399. No gene is listed for this step.
2) (R)-2-Methylmalate <=> 2-Methylmaleate. (R)-2-Methylmalate <=> 2-Methylmaleate + H2O (R03896, EC 4.2.1.35). Catalysed by 3-isopropylmalate/(R)-2-methylmalate dehydratase large subunit: leuC; 3-isopropylmalate/(R)-2-methylmalate dehydratase small subunit: leuD.
3) 2-Methylmaleate <=> D-erythro-3-Methylmalate. 2-Methylmaleate + H2O <=> D-erythro-3-Methylmalate (R03898, EC 4.2.1.35). Catalysed by 3-isopropylmalate/(R)-2-methylmalate dehydratase large subunit: leuC; 3-isopropylmalate/(R)-2-methylmalate dehydratase small subunit: leuD.
4) D-erythro-3-Methylmalate <=> 2-Oxobutanoate. 2-Oxobutanoate + CO2 + NADH + H+ <=> D-erythro-3-Methylmalate + NAD+ (R00994, EC 1.1.1.85). Catalysed by 3-isopropylmalate dehydrogenase: leuB.

[Thiamine salvage pathway, HMP/HET => TMP (module M00899, partly present)]
1) 5-(2-Hydroxyethyl)-4-methylthiazole <=> 4-Methyl-5-(2-phosphooxyethyl)thiazole. Reaction R04448. No gene is listed for this step.
2) New starting compound: 4-Amino-5-hydroxymethyl-2-methylpyrimidine <=> 4-Amino-2-methyl-5-(phosphooxymethyl)pyrimidine. ATP + 4-Amino-5-hydroxymethyl-2-methylpyrimidine <=> ADP + 4-Amino-2-methyl-5-(phosphooxymethyl)pyrimidine (R03471, EC 2.7.1.49). Catalysed by hydroxymethylpyrimidine/phosphomethylpyrimidine kinase: thiD.
3) 4-Amino-2-methyl-5-(phosphooxymethyl)pyrimidine <=> 4-Amino-5-hydroxymethyl-2-methylpyrimidine diphosphate. Reaction R04509 (thiD), as in step 7 of module M00895.
4) 4-Amino-5-hydroxymethyl-2-methylpyrimidine diphosphate + 4-Methyl-5-(2-phosphooxyethyl)thiazole <=> Thiamin monophosphate. 4-Amino-5-hydroxymethyl-2-methylpyrimidine diphosphate + 4-Methyl-5-(2-phosphooxyethyl)thiazole <=> Diphosphate + Thiamin monophosphate (R03223, EC 2.5.1.3). Catalysed by thiamine-phosphate pyrophosphorylase: thiE.

[GDP-D-Rha4N biosynthesis, Fru-6P => GDP-D-Rha4N (module M01006, partly present)]
1) D-Fructose 6-phosphate <=> D-Mannose 6-phosphate. D-Mannose 6-phosphate <=> D-Fructose 6-phosphate (R00772, EC 5.3.1.8). Catalysed by mannose-6-phosphate isomerase: CYA_0028, CYA_2501.
2) D-Mannose 6-phosphate <=> D-Mannose 1-phosphate. Reaction R01818. No gene is listed for this step.
3) D-Mannose 1-phosphate <=> GDP-mannose. GTP + D-Mannose 1-phosphate <=> Diphosphate + GDP-mannose (R00885, EC 2.7.7.13). Catalysed by mannose-1-phosphate guanylyltransferase: CYA_0667, CYA_0684, CYA_1231.
4) GDP-mannose <=> GDP-4-dehydro-6-deoxy-D-mannose. Reaction R00888 (gmd), as in step 1 of module M01016.
5) GDP-4-dehydro-6-deoxy-D-mannose <=> GDP-4-amino-4,6-dideoxy-alpha-D-mannose. Reaction R10460. No gene is listed for this step.

[Methionine degradation (module M00035, partly present)]
1) L-Methionine <=> S-Adenosyl-L-methionine. Orthophosphate + Diphosphate + S-Adenosyl-L-methionine <=> ATP + L-Methionine + H2O (R00177, EC 2.5.1.6). Catalysed by S-adenosylmethionine synthetase: metK (CYA_1186).
2) S-Adenosyl-L-methionine <=> S-Adenosyl-L-homocysteine. Reaction R04858. No gene is listed for this step.
3) S-Adenosyl-L-homocysteine <=> L-Homocysteine. S-Adenosyl-L-homocysteine + H2O <=> Adenosine + L-Homocysteine (R00192, EC 3.13.2.1). Catalysed by adenosylhomocysteinase: ahcY (CYA_0709).
4) L-Serine + L-Homocysteine <=> L-Cystathionine. Reaction R01290. No gene is listed for this step.

[Glycogen degradation, glycogen => glucose-6P (module M00855, partly present)]
1) Starch <=> D-Glucose 1-phosphate. Starch + Orthophosphate <=> Amylose + D-Glucose 1-phosphate (R02111, EC 2.4.1.1). Catalysed by glycogen phosphorylase: glgP (CYA_2127), CYA_2752; 4-alpha-glucanotransferase: malQ (CYA_2436).
2) D-Glucose 1-phosphate <=> D-Glucose 6-phosphate (R08639, EC 5.4.2.2). Catalysed by phosphoglucomutase: CYA_1969.

[Guanine ribonucleotide degradation, GMP => Urate (module M00959, partly present)]
1) GMP <=> Guanosine. GMP + H2O <=> Guanosine + Orthophosphate (R01227, EC 3.1.3.5). Catalysed by 5'/3'-nucleotidase: surE-1, surE-2; 5'-nucleotidase / UDP-sugar diphosphatase: CYA_1059.
2) Guanosine <=> Guanine. Guanosine + Orthophosphate <=> Guanine + alpha-D-Ribose 1-phosphate (R02147, EC 2.4.2.1). Catalysed by purine-nucleoside/S-methyl-5'-thioadenosine phosphorylase / adenosine deaminase: CYA_1715.
3) Guanine <=> Xanthine. Reaction R01676. No gene is listed for this step.
4) Xanthine <=> Urate. Reaction R02103 or R02107. No gene is listed for this step.

[Further reactions]
  3-Oxopropanoate <=> 3-Hydroxypropanoate. 3-Hydroxypropanoate + NADP+ <=> 3-Oxopropanoate + NADPH + H+ (R09289, EC 1.1.1.-). Catalysed by 3-hydroxy acid dehydrogenase / malonic semialdehyde reductase: CYA_2353.
  Acetaldehyde <=> Acetyl-CoA. Acetaldehyde + CoA + NAD+ <=> Acetyl-CoA + NADH + H+ (R00228, EC 1.2.1.10). Catalysed by acetaldehyde dehydrogenase / alcohol dehydrogenase: adhE (CYA_0473).
  Pyruvate <=> Phosphoenolpyruvate. ATP + Pyruvate + H2O <=> AMP + Phosphoenolpyruvate + Orthophosphate (R00199, EC 2.7.9.2). Catalysed by pyruvate, water dikinase: ppsA (CYA_0741).
  Phosphoenolpyruvate <=> Oxaloacetate. Orthophosphate + Oxaloacetate <=> H2O + Phosphoenolpyruvate + CO2 (R00345, EC 4.1.1.31). Catalysed by phosphoenolpyruvate carboxylase: ppc (CYA_0838).
  2-Oxoglutarate + Acetyl-CoA <=> (R)-2-Hydroxybutane-1,2,4-tricarboxylate. Acetyl-CoA + H2O + 2-Oxoglutarate <=> (R)-2-Hydroxybutane-1,2,4-tricarboxylate + CoA (R00271, EC 2.3.3.14). Catalysed by homocitrate synthase NifV: nifV (CYA_1820).
  5'-Methylthioadenosine <=> 5-Methylthio-D-ribose. 5'-Methylthioadenosine + H2O <=> Adenine + 5-Methylthio-D-ribose (R01401, EC 3.2.2.9). Catalysed by adenosylhomocysteine nucleosidase: mtnN (CYA_1636).
  5'-Methylthioadenosine <=> S-Methyl-5-thio-D-ribose 1-phosphate. 5'-Methylthioadenosine + Orthophosphate <=> Adenine + S-Methyl-5-thio-D-ribose 1-phosphate (R01402, EC 2.4.2.28). Catalysed by purine-nucleoside/S-methyl-5'-thioadenosine phosphorylase / adenosine deaminase: CYA_1715.
  trans-Anhydromevalonate 5-phosphate <=> Isopentenyl phosphate. trans-Anhydromevalonate 5-phosphate <=> Isopentenyl phosphate + CO2 (R12895, EC 4.1.1.126). Catalysed by flavin prenyltransferase: CYA_0458.
  Dolichyl phosphate D-mannose + [Protein]-L-serine <=> (Man)1 (Ser/Thr)1. Dolichyl phosphate D-mannose + [Protein]-L-serine <=> Dolichyl phosphate + G13027 (R07620, EC 2.4.1.109). Catalysed by dolichyl-phosphate-mannose-protein mannosyltransferase: CYA_1457.
  L-2-Aminoadipate <=> 2-Oxoadipate. L-2-Aminoadipate + 2-Oxoglutarate <=> 2-Oxoadipate + L-Glutamate (R01939, EC 2.6.1.39). Catalysed by 2-aminoadipate transaminase: CYA_1709.
  D-Glycerate <=> 2-Phospho-D-glycerate. D-Glycerate + ATP <=> 2-Phospho-D-glycerate + ADP (R08572, EC 2.7.1.165). Catalysed by glycerate 2-kinase: CYA_1417.
  UDP-N-acetyl-alpha-D-glucosamine <=> UDP-3-O-(3-hydroxytetradecanoyl)-N-acetylglucosamine. (3R)-3-Hydroxytetradecanoyl-[acyl-carrier protein] + UDP-N-acetyl-alpha-D-glucosamine <=> Acyl-carrier protein + UDP-3-O-(3-hydroxytetradecanoyl)-N-acetylglucosamine (R04567, EC 2.3.1.129). Catalysed by UDP-N-acetylglucosamine acyltransferase: lpxA (CYA_1960).
  UDP-3-O-(3-hydroxytetradecanoyl)-N-acetylglucosamine <=> UDP-3-O-(3-hydroxytetradecanoyl)-D-glucosamine. UDP-3-O-(3-hydroxytetradecanoyl)-N-acetylglucosamine + H2O <=> UDP-3-O-(3-hydroxytetradecanoyl)-D-glucosamine + Acetate (R04587, EC 3.5.1.108). Catalysed by UDP-3-O-[3-hydroxymyristoyl] N-acetylglucosamine deacetylase: lpxC (CYA_1955).
  UDP-3-O-(3-hydroxytetradecanoyl)-D-glucosamine <=> UDP-2,3-bis(3-hydroxytetradecanoyl)glucosamine. UDP-3-O-(3-hydroxytetradecanoyl)-D-glucosamine + (3R)-3-Hydroxytetradecanoyl-[acyl-carrier protein] <=> UDP-2,3-bis(3-hydroxytetradecanoyl)glucosamine + Acyl-carrier protein (R04550, EC 2.3.1.191). Catalysed by UDP-3-O-[3-hydroxymyristoyl] glucosamine N-acyltransferase: lpxD (CYA_1015).
  UDP-2,3-bis(3-hydroxytetradecanoyl)glucosamine + Lipid X <=> Lipid A disaccharide. UDP-2,3-bis(3-hydroxytetradecanoyl)glucosamine + Lipid X <=> UDP + Lipid A disaccharide (R04606, EC 2.4.1.182). Catalysed by lipid-A-disaccharide synthase: lpxB (CYA_1961).
  D-Ribulose 1,5-bisphosphate <=> 2-Phosphoglycolate + 3-Phospho-D-glycerate. D-Ribulose 1,5-bisphosphate + Oxygen <=> 3-Phospho-D-glycerate + 2-Phosphoglycolate (R03140, EC 4.1.1.39). Catalysed by ribulose-bisphosphate carboxylase large chain: cbbL; ribulose-bisphosphate carboxylase small chain: cbbS.
  Glycolate + Oxygen <=> Glyoxylate + Hydrogen peroxide (R00475, EC 1.1.3.15). Catalysed by glycolate dehydrogenase FAD-linked subunit: glcD (CYA_2808); glycolate dehydrogenase FAD-binding subunit: CYA_0255; glycolate dehydrogenase iron-sulfur subunit: CYA_0131.
  Glyoxylate + L-Glutamate <=> 2-Oxoglutarate + Glycine. Glycine + 2-Oxoglutarate <=> Glyoxylate + L-Glutamate (R00372, EC 2.6.1.-). Catalysed by 2-aminoadipate transaminase: CYA_1709.
  Glyoxylate <=> Glycine. L-Alanine + Glyoxylate <=> Pyruvate + Glycine (R00369, EC 2.6.1.-). Catalysed by 2-aminoadipate transaminase: CYA_1709.
  Chorismate <=> 4-Hydroxybenzoate. 4-Hydroxybenzoate + Pyruvate <=> Chorismate (R01302, EC 4.1.3.40). Catalysed by chorismate lyase: CYA_1380.
  4-Hydroxybenzoate + all-trans-Polyprenyl diphosphate <=> 4-Hydroxy-3-polyprenylbenzoate. all-trans-Polyprenyl diphosphate + 4-Hydroxybenzoate <=> 4-Hydroxy-3-polyprenylbenzoate + Diphosphate (R05000, EC 2.5.1.39). Catalysed by 4-hydroxybenzoate polyprenyltransferase: ubiA (CYA_1031).
  4-Hydroxy-3-polyprenylbenzoate <=> 2-Polyprenylphenol. 2-Polyprenylphenol + CO2 <=> 4-Hydroxy-3-polyprenylbenzoate (R04985, EC 4.1.1.98). Catalysed by 4-hydroxy-3-polyprenylbenzoate decarboxylase: ubiD (CYA_1371); flavin prenyltransferase: CYA_0458.
  2-Polyprenyl-6-methoxyphenol <=> 2-Methoxy-6-all-trans-polyprenyl-1,4-benzoquinol. 2-Polyprenyl-6-methoxyphenol + Oxygen <=> 2-Methoxy-6-all-trans-polyprenyl-1,4-benzoquinol + H2O (R12658, EC 1.14.13.-). Catalysed by 2-octaprenyl-6-methoxyphenol hydroxylase: ubiH (CYA_0164).
  N-Succinyl-2-L-amino-6-oxoheptanedioate <=> N-Succinyl-LL-2,6-diaminoheptanedioate. N-Succinyl-LL-2,6-diaminoheptanedioate + 2-Oxoglutarate <=> N-Succinyl-2-L-amino-6-oxoheptanedioate + L-Glutamate (R04475, EC 2.6.1.17). Catalysed by acetylornithine/N-succinyldiaminopimelate aminotransferase: argD.
  Oxaloacetate + Propanoyl-CoA <=> 2-Methylcitrate. 2-Methylcitrate + CoA <=> Propanoyl-CoA + Oxaloacetate + H2O (R00931, EC 2.3.3.5). Catalysed by 2-methylcitrate synthase: CYA_1739.
  (Z)-But-2-ene-1,2,3-tricarboxylate <=> (2S,3R)-3-Hydroxybutane-1,2,3-tricarboxylate. (2S,3R)-3-Hydroxybutane-1,2,3-tricarboxylate <=> (Z)-But-2-ene-1,2,3-tricarboxylate + H2O (R04425, EC 4.2.1.99). Catalysed by aconitate hydratase 2 / 2-methylisocitrate dehydratase: acnB.
  L-Leucine <=> 4-Methyl-2-oxopentanoate. L-Leucine + 2-Oxoglutarate <=> 4-Methyl-2-oxopentanoate + L-Glutamate (R01090, EC 2.6.1.42). Catalysed by branched-chain amino acid aminotransferase: ilvE.
  Isopenicillin N <=> Penicillin N (R04147, EC 5.1.1.17). Catalysed by isopenicillin-N epimerase: cefD (CYA_0818).
  Oxaloacetate <=> L-Aspartate. L-Aspartate + 2-Oxoglutarate <=> Oxaloacetate + L-Glutamate (R00355, EC 2.6.1.1). Catalysed by aspartate aminotransferase: aspC.
  Anthraniloyl-CoA <=> 2-Methylquinolin-4-ol. Anthraniloyl-CoA + 2 Malonyl-CoA <=> 2-Methylquinolin-4-ol + 3 CO2 + 3 CoA (R12049, EC 2.3.1.-). Catalysed by acyl carrier protein: acpP (CYA_2874).
  Indoleglycerol phosphate <=> Indole. Indoleglycerol phosphate <=> Indole + D-Glyceraldehyde 3-phosphate (R02340, EC 4.2.1.20). Catalysed by tryptophan synthase alpha chain: trpA-1, trpA-2; tryptophan synthase beta chain: trpB.
  Nitrogen <=> Ammonia. 16 ATP + Nitrogen + 8 Reduced ferredoxin + 8 H+ + 16 H2O <=> 16 Orthophosphate + 16 ADP + 8 Oxidized ferredoxin + 2 Ammonia + Hydrogen (R05185, EC 1.18.6.1). Catalysed by nitrogenase molybdenum-iron protein alpha chain: nifD (CYA_1823); nitrogenase iron protein NifH: nifH (CYA_1824); nitrogenase molybdenum-iron protein beta chain: nifK (CYA_1821).
  7,8-Dihydroneopterin 3'-triphosphate <=> 6-Carboxy-5,6,7,8-tetrahydropterin. 7,8-Dihydroneopterin 3'-triphosphate + H2O <=> 6-Carboxy-5,6,7,8-tetrahydropterin + Acetaldehyde + Triphosphate (R09959, EC 4.1.2.50). Catalysed by 6-pyruvoyltetrahydropterin/6-carboxytetrahydropterin synthase: CYA_1099.
  Acetate <=> Acetyl phosphate. ATP + Acetate <=> ADP + Acetyl phosphate (R00315, EC 2.7.2.1). Catalysed by acetate kinase: ackA (CYA_2688).
  5,10-Methylenetetrahydrofolate <=> 5-Methyltetrahydrofolate. 5-Methyltetrahydrofolate + NAD+ <=> 5,10-Methylenetetrahydrofolate + NADH + H+ (R07168, EC 1.5.1.54). Catalysed by methylenetetrahydrofolate reductase (NADH): CYA_1304.
  3-Amino-2-oxopropyl phosphate <=> Pyridoxine phosphate. 3-Amino-2-oxopropyl phosphate + 1-Deoxy-D-xylulose 5-phosphate <=> Pyridoxine phosphate + Orthophosphate + 2 H2O (R05838, EC 2.6.99.2). Catalysed by pyridoxine 5-phosphate synthase: pdxJ (CYA_2272).
  Pyridoxine phosphate <=> Pyridoxal phosphate. Pyridoxine phosphate + Oxygen <=> Hydrogen peroxide + Pyridoxal phosphate (R00278, EC 1.4.3.5). Catalysed by pyridoxamine 5'-phosphate oxidase: CYA_1985.
  2-Dehydro-3-deoxy-6-phospho-D-gluconate <=> D-Glyceraldehyde 3-phosphate + Pyruvate (R05605, EC 4.1.2.14). Catalysed by 2-dehydro-3-deoxyphosphogluconate aldolase / (4S)-4-hydroxy-2-oxoglutarate aldolase: eda (CYA_1625).
  Thiamin monophosphate <=> Thiamine. Thiamin monophosphate + H2O <=> Thiamine + Orthophosphate (R02135, EC 3.1.3.1, 3.1.3.100). Catalysed by alkaline phosphatase: CYA_0781; ribosome biogenesis GTPase / thiamine phosphate phosphatase: rsgA (CYA_0790).
  Dethiobiotin <=> Biotin. Dethiobiotin + Sulfur donor + 2 S-Adenosyl-L-methionine + 2 e- + 2 H+ <=> Biotin + 2 L-Methionine + 2 5'-Deoxyadenosine (R01078, EC 2.8.1.6). Catalysed by biotin synthase: bioB (CYA_2658).
  L-Threonine <=> 2-Oxobutanoate. L-Threonine <=> 2-Oxobutanoate + Ammonia (R00996, EC 4.3.1.19). Catalysed by threonine dehydratase: ilvA (CYA_0143).
  S-Adenosyl-L-homocysteine <=> S-Ribosyl-L-homocysteine. S-Adenosyl-L-homocysteine + H2O <=> S-Ribosyl-L-homocysteine + Adenine (R00194, EC 3.2.2.9). Catalysed by adenosylhomocysteine nucleosidase: mtnN.
  7,8-Dihydroneopterin 3'-triphosphate <=> 6-Pyruvoyltetrahydropterin. 7,8-Dihydroneopterin 3'-triphosphate <=> 6-Pyruvoyltetrahydropterin + Triphosphate (R04286, EC 4.2.3.12). Catalysed by 6-pyruvoyltetrahydropterin/6-carboxytetrahydropterin synthase: CYA_1099.
  Ammonia <=> L-Glutamine. ATP + L-Glutamate + Ammonia <=> ADP + Orthophosphate + L-Glutamine (R00253, EC 6.3.1.2). Catalysed by glutamine synthetase: glnA (CYA_1363).
  (2R)-O-Phospho-3-sulfolactate <=> (2R)-3-Sulfolactate. (2R)-O-Phospho-3-sulfolactate + H2O <=> (2R)-3-Sulfolactate + Orthophosphate (R05789, EC 3.1.3.71). Catalysed by 2-phosphosulfolactate phosphatase: comB (CYA_0651).
  L-Tyrosine <=> 3-(4-Hydroxyphenyl)pyruvate. L-Tyrosine + 2-Oxoglutarate <=> 3-(4-Hydroxyphenyl)pyruvate + L-Glutamate (R00734, EC 2.6.1.1, 2.6.1.9). Catalysed by aspartate aminotransferase: aspC; histidinol-phosphate aminotransferase: hisC.
  3-(4-Hydroxyphenyl)pyruvate <=> Homogentisate. 3-(4-Hydroxyphenyl)pyruvate + Oxygen <=> Homogentisate + CO2 (R02521, EC 1.13.11.27). Catalysed by 4-hydroxyphenylpyruvate dioxygenase: CYA_0478.
  L-Serine <=> Pyruvate. L-Serine <=> Pyruvate + Ammonia (R00220, EC 4.3.1.19). Catalysed by threonine dehydratase: ilvA.
  Decaprenol phosphate + UDP-N-acetyl-D-glucosamine <=> GlcNAc-pyrophosphoryldecaprenol. UDP-N-acetyl-D-glucosamine + Decaprenol phosphate <=> UMP + GlcNAc-pyrophosphoryldecaprenol (R12075, EC 2.7.8.35). Catalysed by UDP-GlcNAc:undecaprenyl-phosphate/decaprenyl-phosphate GlcNAc-1-phosphate transferase: CYA_2016.
  1D-myo-Inositol 3-phosphate <=> myo-Inositol. 1D-myo-Inositol 3-phosphate + H2O <=> myo-Inositol + Orthophosphate (R01187, EC 3.1.3.25). Catalysed by myo-inositol-1(or 4)-monophosphatase: CYA_0375, CYA_2675.
  1-Acyl-sn-glycerol 3-phosphate <=> Phosphatidate. Phosphatidate + CoA <=> 1-Acyl-sn-glycerol 3-phosphate + Acyl-CoA (R02241, EC 2.3.1.51). Catalysed by 1-acyl-sn-glycerol-3-phosphate acyltransferase: CYA_0326.
  (S)-1-Pyrroline-5-carboxylate <=> L-Proline. L-Proline + NAD+ <=> (S)-1-Pyrroline-5-carboxylate + NADH + H+ (R01248, EC 1.5.1.2). Catalysed by pyrroline-5-carboxylate reductase: proC.
  3-Phospho-D-glycerate <=> 3-Phosphonooxypyruvate. 3-Phospho-D-glycerate + NAD+ <=> 3-Phosphonooxypyruvate + NADH + H+ (R01513, EC 1.1.1.95). Catalysed by D-3-phosphoglycerate dehydrogenase / 2-oxoglutarate reductase: serA (CYA_1354).
  L-Arogenate <=> L-Tyrosine. L-Arogenate + NADP+ <=> L-Tyrosine + CO2 + NADPH + H+ (R00733, EC 1.3.1.78). Catalysed by arogenate dehydrogenase (NADP+): tyrA (CYA_2300).
  Phosphatidate <=> CDP-diacylglycerol. CTP + Phosphatidate <=> Diphosphate + CDP-diacylglycerol (R01799, EC 2.7.7.41). Catalysed by phosphatidate cytidylyltransferase: cdsA (CYA_0516).
  L-Arogenate <=> L-Phenylalanine. L-Arogenate <=> L-Phenylalanine + H2O + CO2 (R00691, EC 4.2.1.51). Catalysed by prephenate dehydratase: CYA_1460.
  gamma-L-Glutamyl-L-cysteine <=> Glutathione. ATP + gamma-L-Glutamyl-L-cysteine + Glycine <=> ADP + Orthophosphate + Glutathione (R00497, EC 6.3.2.3). Catalysed by glutathione synthase: gshB (CYA_2216).
  Betaine aldehyde <=> Betaine. Betaine aldehyde + NAD+ + H2O <=> Betaine + NADH + 2 H+ (R02565, EC 1.2.1.8). Catalysed by betaine-aldehyde dehydrogenase: CYA_0364.
  Betaine aldehyde <=> Betaine. Betaine aldehyde + NADP+ + H2O <=> Betaine + NADPH + 2 H+ (R02566, EC 1.2.1.8). Catalysed by betaine-aldehyde dehydrogenase: CYA_0364.
  2-Methyl-6-solanyl-1,4-benzoquinol <=> Plastoquinol-9. S-Adenosyl-L-methionine + 2-Methyl-6-solanyl-1,4-benzoquinol <=> S-Adenosyl-L-homocysteine + Plastoquinol-9 (R10709, EC 2.1.1.295). Catalysed by MPBQ/MSBQ methyltransferase: CYA_0166.
  UDP-N-acetyl-alpha-D-glucosamine <=> UDP-N-acetyl-D-mannosamine (R00420, EC 5.1.3.14). Catalysed by UDP-N-acetylglucosamine 2-epimerase (non-hydrolysing): CYA_0107.
  Hexadecanoic acid <=> Palmitoyl-CoA. ATP + Hexadecanoic acid + CoA <=> AMP + Palmitoyl-CoA + Diphosphate (R01280, EC 6.2.1.3). Catalysed by long-chain-fatty-acid---CoA ligase: CYA_0133.
  Ubiquinone + NADH + H+ => Ubiquinol + NAD+. Ubiquinone + NADH + H+ + 4 H+ <=> Ubiquinol + NAD+ + 4 H+ (R11945, EC 7.1.1.2). Catalysed by NAD(P)H-quinone oxidoreductase subunit 1: CYA_0745; NAD(P)H-quinone oxidoreductase subunit 2: CYA_1484; NAD(P)H-quinone oxidoreductase subunit 3: CYA_1994; NAD(P)H-quinone oxidoreductase subunit 4: CYA_0520, CYA_0639, CYA_1594, CYA_1915; NAD(P)H-quinone oxidoreductase subunit 4L: CYA_1630; NAD(P)H-quinone oxidoreductase subunit 5: CYA_0640, CYA_1593, CYA_2391; NAD(P)H-quinone oxidoreductase subunit 6: CYA_1631; NAD(P)H-quinone oxidoreductase subunit H: CYA_0747; NAD(P)H-quinone oxidoreductase subunit I: CYA_0744; NAD(P)H-quinone oxidoreductase subunit J: CYA_1996; NAD(P)H-quinone oxidoreductase subunit K: CYA_1995; NAD(P)H-quinone oxidoreductase subunit L: CYA_2578; NAD(P)H-quinone oxidoreductase subunit M: CYA_2069; NAD(P)H-quinone oxidoreductase subunit N: CYA_1028.
  D-Ribose 5-phosphate <=> 5-Phospho-alpha-D-ribose 1-diphosphate. ATP + D-Ribose 5-phosphate <=> AMP + 5-Phospho-alpha-D-ribose 1-diphosphate (R01049, EC 2.7.6.1). Catalysed by ribose-phosphate pyrophosphokinase: prs (CYA_2887).
  Plastoquinol + Oxidized plastocyanin => Plastoquinone + Reduced plastocyanin. Plastoquinol + 2 Oxidized plastocyanin + 2 H+ <=> Plastoquinone + 2 Reduced plastocyanin + 4 H+ (R03817, EC 7.1.1.6). Catalysed by cytochrome b6-f complex iron-sulfur subunit: CYA_1153, petC (CYA_1403).
  Plastoquinone + H2O => Plastoquinol + Oxygen. 2 H2O + 2 Plastoquinone + 4 hn <=> Oxygen + 2 Plastoquinol (R09503, EC 1.10.3.9). Catalysed by photosystem II P680 reaction center D1 protein: psbA-1 (CYA_1274), psbA-2 (CYA_1748), psbA-3 (CYA_1811), psbA-4 (CYA_1849); photosystem II P680 reaction center D2 protein: psbD-1 (CYA_2358), psbD-2 (CYA_2647).
  Reduced plastocyanin + Oxidized ferredoxin => Oxidized plastocyanin + Reduced ferredoxin. Reduced plastocyanin + Oxidized ferredoxin + hn <=> Oxidized plastocyanin + Reduced ferredoxin (R09542, EC 1.97.1.12). Catalysed by photosystem I P700 chlorophyll a apoprotein A1: psaA (CYA_2521); photosystem I P700 chlorophyll a apoprotein A2: psaB (CYA_2522); photosystem I iron-sulfur center: psaC (CYA_0492).
